One subsystem of Lactobacillus animalis KCTC 3501 (Tjmoutinho/Lactobacillus), a genome-scale metabolic model of Ligilactobacillus animalis KCTC 3501 = DSM 20602: 15 reactions and 3 genes.
The model file names no subsystems; reactions are grouped by the subsystem or pathway that their identifiers have in BiGG, VMH, KEGG or MetaCyc, so a group may be only a fragment of its pathway.

1. cobyrinate:L-glutamine amido-ligase (ADP-forming), EC 6.3.5.11
   2 H2O + 2 ATP + 2 L-Glutamine + Cobyrinate <=> 2 ADP + 2 Phosphate + 2 L-Glutamate + 2 H+ + Cob(II)yrinate diamide  (cytosol)
   Genes: 930942_._3_._peg_._1613

2. L-Glutamate:tRNA(Glu) ligase (AMP-forming), EC 6.1.1.17, 6.1.1.24
   ATP + L-Glutamate + tRNA-Glu => PPi + AMP + H+ + L-Glutamyl-tRNA-Glu  (cytosol)
   Genes: 930942_._3_._peg_._525

3. protoheme ferro-lyase (protoporphyrin-forming), EC 4.99.1.1
   Protoporphyrin + Fe2+ <=> Heme + 2 H+  (cytosol)
   Genes: 930942_._3_._peg_._1616

4. Protoporphyrinogen-IX:oxygen oxidoreductase, EC 1.3.3.4
   6 H2O + 2 Protoporphyrin => 3 O2 + 2 ProtoporphyrinogenIX  (cytosol)

5. Coproporphyrinogen:oxygen oxidoreductase(decarboxylating), EC 1.3.3.3
   2 H2O + 2 CO2 + ProtoporphyrinogenIX => O2 + 2 H+ + CoproporphyrinogenIII  (cytosol)

6. Uroporphyrinogen-III carboxy-lyase, EC 4.1.1.37
   4 CO2 + CoproporphyrinogenIII => 4 H+ + UroporphyrinogenIII  (cytosol)

7. S-Adenosyl-L-methionine:uroporphyrin-III C-methyltransferase, EC 2.1.1.107
   2 S-Adenosyl-L-methionine + UroporphyrinogenIII => 2 S-Adenosyl-homocysteine + H+ + Precorrin 2  (cytosol)

8. S-Adenosyl-L-methionine:uroporphyrin-III C-methyltransferase, EC 1.3.1.76
   NAD + Precorrin 2 => NADH + 2 H+ + Sirohydrochlorin  (cytosol)

9. S-Adenosyl-L-methionine:uroporphyrin-III C-methyltransferase, EC 4.99.1.4
   Sirohydrochlorin + Fe2+ => 2 H+ + Siroheme  (cytosol)

10. ATP:cobinamide Cobeta-adenosyltransferase, EC 2.5.1.17
   ATP + H+ + Cobinamide => Triphosphate + Adenosyl cobinamide  (cytosol)

11. Adenosyl cobinamide kinase, EC 2.7.1.156
   ATP + Adenosyl cobinamide => ADP + H+ + Adenosyl cobinamide phosphate  (cytosol)

12. Adenosyl cobinamide phosphate guanyltransferase, EC 2.7.7.62
   GTP + Adenosyl cobinamide phosphate => PPi + H+ + Adenosylcobinamide-GDP  (cytosol)

13. Adenosylcobalamin 5'-phosphate synthase, EC 2.7.8.26
   alpha-Ribazole + Adenosylcobinamide-GDP => H+ + GMP + Calomide  (cytosol)

14. Nicotinate-nucleotide:dimethylbenzimidazole phospho-D-ribosyltransferase, EC 2.4.2.21
   Nicotinate ribonucleotide + Dimethylbenzimidazole => H+ + Niacin + alpha-Ribazole 5'-phosphate  (cytosol)

15. alpha-ribazole 5-phosphate phosphatase, EC 3.1.3.73
   H2O + alpha-Ribazole 5'-phosphate => Phosphate + alpha-Ribazole  (cytosol)

Genes: 930942_._3_._peg_._525, 930942_._3_._peg_._1613, 930942_._3_._peg_._1616

Subsystem: Porphyrin and chlorophyll metabolism